One subsystem of iCN718 strain model 470.1294, a genome-scale metabolic model of Acinetobacter baumannii strain 470.1294: 5 reactions and 6 genes.

reaction | equation | compartment | EC | gene rule | PMID
Beta-Aminopropion aldehyde NAD+ oxidoreductase | Beta-Aminopropion aldehyde + H2O + Nicotinamide adenine dinucleotide -> Beta-Alanine + 2 H+ + Nicotinamide adenine dinucleotide - reduced | cytosol | - | ABAYE1028 or ABAYE1460 or ABAYE2837 | -
B alanine pyruvate aminotransferase | Beta-Alanine + Pyruvate <-> L-Alanine + Malonate semialdehyde | cytosol | 2.6.1.18 | ABAYE1295 | -
ALAB | 2-Oxoglutarate + Beta-Alanine <-> L-Glutamate + All-trans-Octaprenyl diphosphate | cytosol | - | - | -
Aspartate 1-decarboxylase | L-Aspartate + H+ -> Beta-Alanine + CO2 | cytosol | 4.1.1.11, 4.1.1.15 | ABAYE2984 | -
CAO | 1 3 Diaminopropane + O2 <-> 3 Aminopropanal + Hydrogen peroxide + Ammonium | cytosol | - | tynA | -

Subsystem: beta-Alanine metabolism